EMBL GEMs Stenotrophomonas rhizophila QL P4: Arginine and proline metabolism
Organism: Stenotrophomonas rhizophila QL P4
34 reactions and 28 genes.
The model file names no subsystems; reactions are grouped by the subsystem or pathway that their identifiers have in BiGG, VMH, KEGG or MetaCyc, so a group may be only a fragment of its pathway.

- N2-Acetyl-L-ornithine + H2O => Acetate + Ornithine in the cytosol. Acetylornithine deacetylase (EC 3.5.1.16), encoded by WP_068853212.1.
- Carbamoyl phosphate + Ornithine <=> L-Citrulline + H+ + Phosphate in the cytosol. Ornithine carbamoyltransferase (EC 2.1.3.3), encoded by WP_068853217.1.
- L-Aspartate + ATP + L-Citrulline => AMP + N(omega)-(L-Arginino)succinate + H+ + Diphosphate in the cytosol. Argininosuccinate synthase (EC 6.3.4.5), encoded by WP_068853214.1.
- N(omega)-(L-Arginino)succinate <=> L-Arginine + Fumarate in the cytosol. Argininosuccinate lyase (EC 4.3.2.1), encoded by WP_068853201.1.
- L-Arginine + H+ => Agmatine + CO2 in the cytosol. Arginine decarboxylase (EC 4.1.1.19), encoded by WP_068852487.1 or WP_068852618.1 or WP_068854327.1.
- Agmatine + H2O => Putrescine + Urea in the cytosol. Agmatinase (EC 3.5.3.11), encoded by WP_068848581.1.
- 2-Oxoglutarate + Putrescine => 4-Aminobutanal + L-Glutamate in the cytosol. Putrescine Transaminase (EC 2.6.1.82), no gene assigned.
- 4-Aminobutanal + H2O + NAD+ => 4-Aminobutanoate + 2 H+ + NADH in the cytosol. Aminobutyraldehyde dehydrogenase (EC 1.2.1.3), encoded by WP_068847875.1.
- 4-Aminobutanoate + 2-Oxoglutarate => L-Glutamate + Succinic semialdehyde in the cytosol. 4-aminobutyrate transaminase (EC 2.6.1.19), encoded by WP_068853903.1.
- Acetyl-CoA + L-Glutamate => N-Acetyl-L-glutamate + CoA + H+ in the cytosol. N-acetylglutamate synthase (EC 2.3.1.1), encoded by WP_068854211.1.
- N2-Acetyl-L-ornithine + 2-Oxoglutarate <=> N-Acetyl-L-glutamate 5-semialdehyde + L-Glutamate in the cytosol. Acetylornithine transaminase (EC 2.6.1.11), encoded by WP_068851189.1 or WP_068853906.1.
- N-Acetyl-L-glutamate 5-semialdehyde + H2O => Acetate + L-Glutamate 5-semialdehyde in the cytosol. N-acetylornithine deacetylase, no gene assigned.
- L-Glutamate 5-semialdehyde => 1-Pyrroline-5-carboxylate + H+ + H2O in the cytosol. L-glutamate 5-semialdehyde dehydratase (spontaneous), spontaneous (no gene).
- 1-Pyrroline-5-carboxylate + 2 H2O + NAD+ => L-Glutamate + H+ + NADH in the cytosol. 1-pyrroline-5-carboxylate dehydrogenase (EC 1.5.1.12), encoded by WP_068848744.1.
- ATP + L-Glutamate => ADP + L-Glutamate 5-phosphate in the cytosol. Glutamate 5-kinase (EC 2.7.2.11), encoded by WP_068853196.1.
- L-Glutamate 5-phosphate + H+ + NADPH => L-Glutamate 5-semialdehyde + NADP+ + Phosphate in the cytosol. Glutamate-5-semialdehyde dehydrogenase (EC 1.2.1.41), encoded by WP_068853193.1.
- L-Glutamate + 2-keto-4-methylthiobutyrate => 2-Oxoglutarate + L-Methionine in the cytosol. 2-keto-4-methylthiobutyrate transamination (EC 2.6.1.5, 2.6.1.57), encoded by WP_068854474.1.
- 2-Oxoglutarate + N2-Succinyl-L-ornithine => L-Glutamate + N2-Succinyl-L-glutamate 5-semialdehyde in the cytosol. Succinylornithine transaminase (EC 2.6.1.81), encoded by WP_068853906.1.
- H2O + NAD+ + N2-Succinyl-L-glutamate 5-semialdehyde => 2 H+ + NADH + N2-Succinyl-L-glutamate in the cytosol. Succinylglutamic semialdehyde dehydrogenase (EC 1.2.1.71), no gene assigned.
- H2O + N2-Succinyl-L-glutamate => L-Glutamate + Succinate in the cytosol. Succinylglutamate desuccinylase (EC 3.5.1.96), no gene assigned.
- 1-Pyrroline-5-carboxylate + 2 H+ + NADPH => NADP+ + L-Proline in the cytosol. Pyrroline-5-carboxylate reductase (EC 1.5.1.2), encoded by WP_068849736.1.
- FAD + L-Proline => 1-Pyrroline-5-carboxylate + FADH2 + H+ in the cytosol. Proline dehydrogenase (EC 1.5.99.8), encoded by WP_068848744.1.
- H2O + NAD+ + Succinic semialdehyde => 2 H+ + NADH + Succinate in the cytosol. Succinate-semialdehyde dehydrogenase (NAD) (EC 1.2.1.24), encoded by WP_068850645.1 or WP_068852184.1.
- H2O + NADP+ + Succinic semialdehyde => 2 H+ + NADPH + Succinate in the cytosol. Succinate-semialdehyde dehydrogenase (NADP) (EC 1.2.1.79), encoded by WP_068850645.1 or WP_068852184.1.
- S-Adenosylmethioninamine + Putrescine => 5-Methylthioadenosine + H+ + Spermidine in the cytosol. Spermidine synthase (EC 2.5.1.16), encoded by WP_068853812.1 or WP_068854328.1.
- 5-Methylthioadenosine + Phosphate => Adenine + 5-Methylthio-5-deoxy-D-ribose 1-phosphate in the cytosol. 5  methylthioadenosine phosphorylase (EC 2.4.2.28), encoded by WP_068853616.1.
- 5-Methylthio-5-deoxy-D-ribose 1-phosphate <=> 5-Methylthio-5-deoxy-D-ribulose 1-phosphate in the cytosol. 5-methylthioribose-1-phosphate isomerase (EC 5.3.1.23), encoded by WP_068852851.1.
- 5-Methylthio-5-deoxy-D-ribulose 1-phosphate => H2O + 2,3-diketo-5-methylthio-1-phosphopentane in the cytosol. 5-Methylthio-5-deoxy-D-ribulose 1-phosphate dehydratase (EC 4.2.1.109), encoded by WP_068851473.1.
- 3 H2O + 2 NAD+ + 2,3-diketo-5-methylthio-1-phosphopentane => Formate + 4 H+ + 2 NADH + Phosphate + 2-keto-4-methylthiobutyrate in the cytosol. 2,3-diketo-5-methylthio-1-phosphopentane degradation reaction, no gene assigned.
- L-Arginine + Succinyl-CoA => CoA + H+ + N2-Succinyl-L-arginine in the cytosol. Arginine succinyltransferase (EC 2.3.1.109), no gene assigned.
- 2 H+ + 2 H2O + N2-Succinyl-L-arginine => CO2 + 2 Ammonium + N2-Succinyl-L-ornithine in the cytosol. Succinylarginine dihydrolase (EC 3.5.3.23), encoded by WP_068853906.1.
- S-Adenosyl-L-methionine + H+ => S-Adenosylmethioninamine + CO2 in the cytosol. Adenosylmethionine decarboxylase (EC 4.1.1.50), encoded by WP_017354544.1.
- L-Arginine + H+ => Agmatine + CO2 in the periplasm. Arginine decarboxylase (EC 4.1.1.19), encoded by WP_068854327.1.
- 2 ATP + L-Glutamine + H2O + Bicarbonate => 2 ADP + Carbamoyl phosphate + L-Glutamate + 2 H+ + Phosphate in the cytosol. Carbamoyl-phosphate synthase (glutamine-hydrolysing) (EC 6.3.5.5), encoded by WP_068851517.1 or WP_068851520.1 or (WP_068851517.1 and WP_068851520.1).